One subsystem of GCF_000203855.3_ASM20385v3_genomic (zimmmermann-kogadeeva-group/GEMsembler), a genome-scale metabolic model of an organism or community that the file does not name: 47 reactions.

1. Butanoate:CoA ligase (AMP-forming), EC 6.2.1.3
   ATP + CoA + Butyrate → PPi + H+ + AMP + Butyryl-CoA  (cytosol)

2. FACOAL140(ISO), EC 6.2.1.3
   ATP + CoA + fa1 → PPi + AMP + fa1coa  (cytosol)

3. FACOAL150(anteiso), EC 6.2.1.3
   ATP + CoA + fa4 → PPi + AMP + fa4coa  (cytosol)

4. FACOAL150(ISO), EC 6.2.1.3
   ATP + CoA + fa3 → PPi + AMP + fa3coa  (cytosol)

5. FACOAL160(ISO), EC 6.2.1.3
   ATP + CoA + fa6 → PPi + AMP + fa6coa  (cytosol)

6. FACOAL170(anteiso), EC 6.2.1.3
   ATP + CoA + fa12 → PPi + AMP + fa12coa  (cytosol)

7. FACOAL170(ISO), EC 6.2.1.3
   ATP + CoA + fa11 → PPi + AMP + fa11coa  (cytosol)

8. fatty-acid-CoA ligase (decanoate transport via vectoral Co-A coupling), EC 6.2.1.3
   ATP [cytosol] + CoA [cytosol] + H+ [extracellular space] + Decanoate [extracellular space] → PPi [cytosol] + 2 H+ [cytosol] + AMP [cytosol] + Decanoyl-CoA [cytosol]

9. decanoyl-CoA hydrolase, EC 3.1.2.2
   H2O + Decanoyl-CoA → H+ + CoA + Decanoate  (cytosol)

10. fatty-acid--CoA ligase (decanoate), peroxisomal, EC 6.2.1.3
   ATP + CoA + Decanoate → PPi + H+ + AMP + Decanoyl-CoA  (cytosol)

11. fatty-acid-CoA ligase (dodecanoate transport via vectoral Co-A coupling), EC 6.2.1.3
   ATP [cytosol] + CoA [cytosol] + H+ [extracellular space] + ddca [extracellular space] → PPi [cytosol] + 2 H+ [cytosol] + AMP [cytosol] + Lauroyl-CoA [cytosol]

12. lauroyl-CoA hydrolase, EC 3.1.2.2
   H2O + Lauroyl-CoA → H+ + CoA + ddca  (cytosol)

13. acyl-coenzyme A ligase, EC 6.2.1.3
   ATP + CoA + ddca → PPi + H+ + AMP + Lauroyl-CoA  (cytosol)

14. fatty-acid-CoA ligase (tetradecanoate transport via vectoral Co-A coupling), EC 6.2.1.3
   ATP [cytosol] + CoA [cytosol] + H+ [extracellular space] + Myristic acid [extracellular space] → PPi [cytosol] + 2 H+ [cytosol] + AMP [cytosol] + Myristoyl-CoA [cytosol]

15. myristoyl-CoA hydrolase, EC 3.1.2.2
   H2O + Myristoyl-CoA → H+ + CoA + Myristic acid  (cytosol)

16. acyl-coenzyme A ligase, EC 6.2.1.3
   ATP + CoA + Myristic acid → PPi + H+ + AMP + Myristoyl-CoA  (cytosol)

17. fatty-acid-CoA ligase (tetradecenoate transport via vectoral Co-A coupling), EC 6.2.1.3
   ATP [cytosol] + CoA [cytosol] + H+ [extracellular space] + tetradecenoate [extracellular space] → PPi [cytosol] + H+ [cytosol] + AMP [cytosol] + Tetradecenoyl-CoA [cytosol]

18. fatty-acid-CoA ligase (hexadecanoate transport via vectoral Co-A coupling), EC 6.2.1.3
   ATP [cytosol] + CoA [cytosol] + H+ [extracellular space] + Palmitate [extracellular space] → PPi [cytosol] + 2 H+ [cytosol] + AMP [cytosol] + Palmitoyl-CoA [cytosol]

19. Palmitoyl-CoA hydrolase, EC 3.1.2.2
   H2O + Palmitoyl-CoA → H+ + CoA + Palmitate  (cytosol)

20. Palmitate:CoA ligase (AMP-forming), EC 6.2.1.3
   ATP + CoA + Palmitate → PPi + H+ + AMP + Palmitoyl-CoA  (cytosol)

21. fatty-acid-CoA ligase (hexadecenoate transport via vectoral Co-A coupling), EC 6.2.1.3
   ATP [cytosol] + CoA [cytosol] + H+ [extracellular space] + hexadecenoate [extracellular space] → PPi [cytosol] + H+ [cytosol] + AMP [cytosol] + Hexadecenoyl-CoA [cytosol]

22. fatty-acid-CoA ligase (octadecanoate transport via vectoral Co-A coupling), EC 6.2.1.3
   ATP [cytosol] + CoA [cytosol] + H+ [extracellular space] + ocdca [extracellular space] → PPi [cytosol] + 2 H+ [cytosol] + AMP [cytosol] + strcoa [cytosol]

23. Stearoyl-CoA hydrolase, EC 3.1.2.2
   H2O + strcoa → H+ + CoA + ocdca  (cytosol)

24. acyl-coenzyme A ligase, EC 6.2.1.3
   ATP + CoA + ocdca → PPi + H+ + AMP + strcoa  (cytosol)

25. fatty-acid-CoA ligase (octadecenoate transport via vectoral Co-A coupling), EC 6.2.1.3
   ATP [cytosol] + CoA [cytosol] + H+ [extracellular space] + octadecenoate [extracellular space] → PPi [cytosol] + H+ [cytosol] + AMP [cytosol] + Octadecenoyl-CoA [cytosol]

26. fatty-acid-CoA ligase (hexanoate transport via vectoral Co-A coupling), EC 6.2.1.3
   ATP [cytosol] + CoA [cytosol] + H+ [extracellular space] + Hexanoate [extracellular space] → PPi [cytosol] + 2 H+ [cytosol] + AMP [cytosol] + Hexanoyl-CoA [cytosol]

27. fatty-acid-CoA ligase (octanoate transport via vectoral Co-A coupling), EC 6.2.1.3
   ATP [cytosol] + CoA [cytosol] + H+ [extracellular space] + octanoate [extracellular space] → PPi [cytosol] + 2 H+ [cytosol] + AMP [cytosol] + Octanoyl-CoA [cytosol]

28. octanoyl-CoA ligase, EC 6.2.1.3
   ATP + CoA + octanoate → PPi + H+ + AMP + Octanoyl-CoA  (cytosol)

29. fatty-acid--CoA ligase (octadecynoate), EC 6.2.1.3
   ATP + CoA + octadecynoate → PPi + AMP + Octadecynoyl-CoA  (cytosol)

30. fatty-acid--CoA ligase (Iso-C16:1), EC 6.2.1.3
   ATP + CoA + Fatty acid (Iso-C16:1) ⇌ PPi + H+ + AMP + Iso-C16:1 CoA  (cytosol)

31. fatty-acid--CoA ligase (anteiso-C17:1), EC 6.2.1.3
   ATP + CoA + Fatty acid (Anteiso-C17:1) ⇌ PPi + H+ + AMP + Anteiso-C17:1 CoA  (cytosol)

32. fatty-acid--CoA ligase (Iso-C17:1), EC 6.2.1.3
   ATP + CoA + Fatty acid (Iso-C17:1) ⇌ PPi + H+ + AMP + Iso-C17:1 CoA  (cytosol)

33. fatty-acid--CoA ligase (Iso-C14:0), EC 6.2.1.3
   ATP + CoA + fa1 → PPi + AMP + Iso-C14:0 CoA  (cytosol)

34. fatty-acid--CoA ligase (anteiso-C15:0), EC 6.2.1.3
   ATP + CoA + fa4 → PPi + AMP + Anteiso-C15:0 CoA  (cytosol)

35. fatty-acid--CoA ligase (Iso-C15:0), EC 6.2.1.3
   ATP + CoA + fa3 → PPi + AMP + Iso-C15:0 CoA  (cytosol)

36. fatty-acid--CoA ligase (Iso-C16:0), EC 6.2.1.3
   ATP + CoA + fa6 → PPi + AMP + Iso-C16:0 CoA  (cytosol)

37. fatty-acid--CoA ligase (Iso-C17:0), EC 6.2.1.3
   ATP + CoA + fa11 → PPi + AMP + Iso-C17:0 CoA  (cytosol)

38. Icosanoyl-CoA hydrolase, EC 3.1.2.2
   H2O + Icosanoyl-CoA → 2 H+ + CoA + Arachidic acid  (cytosol)

39. Oleoyl-CoA hydrolase, EC 3.1.2.2
   H2O + Oleoyl-CoA → H+ + CoA + Oleate  (cytosol)

40. acyl coa transferase (c18:1(c9)), EC 6.2.1.3
   ATP + CoA + Oleate → PPi + H+ + AMP + cis-octadec-9-enoyl-coa  (cytosol)

41. Linoleoyl-CoA hydrolase, EC 3.1.2.2
   H2O + Linoleoyl-CoA → 2 H+ + CoA + Linoleate  (cytosol)

42. rxn11713, EC 3.1.2.2
   H2O + alpha-Linolenoyl-CoA → 2 H+ + CoA + Linolenate  (cytosol)

43. rxn11714, EC 3.1.2.2
   H2O + (5Z,8Z,11Z,14Z,17Z)-Icosapentaenoyl-CoA → 2 H+ + CoA + Eicosapentaenoic acid  (cytosol)

44. rxn11715, EC 3.1.2.2
   H2O + (4Z,7Z,10Z,13Z,16Z,19Z)-Docosahexaenoyl-CoA → 2 H+ + CoA + Docosahexaenoic acid  (cytosol)

45. rxn11716, EC 3.1.2.2
   H2O + gamma-Linolenoyl-CoA → 2 H+ + CoA + Gamolenic acid  (cytosol)

46. rxn11717, EC 3.1.2.2
   H2O + 8,11,14-Icosatrienoyl-CoA → 2 H+ + CoA + 8,11,14-Icosatrienoate  (cytosol)

47. rxn11718, EC 3.1.2.2
   H2O + Arachidonyl-CoA → 2 H+ + CoA + Arachidonate  (cytosol)

Subsystem: sporopollenin precursors biosynthesis